One subsystem of NT5001 (franciscozorrilla/melanie_screen_GEMs), a genome-scale metabolic model of an organism or community that the file does not name: 3 reactions and 3 genes.
The model file names no subsystems; reactions are grouped by the subsystem or pathway that their identifiers have in BiGG, VMH, KEGG or MetaCyc, so a group may be only a fragment of its pathway.

1. Glycine C acetyltransferase  irreversible, EC 2.3.1.37
   L-2-Amino-3-oxobutanoate + Coenzyme A -> Acetyl-CoA + Glycine  (cytosol)
   Genes: NZ_AP025240_1_1083

2. L-allo-Threonine Aldolase, EC 4.1.2.5
   L-Allo-threonine -> Acetaldehyde + Glycine  (cytosol)
   Genes: NZ_AP025240_1_1722 or NZ_AP025240_1_3419

3. Threonine aldolase, EC 4.1.2.5
   L-Threonine -> Acetaldehyde + Glycine  (cytosol)
   Genes: NZ_AP025240_1_1722 or NZ_AP025240_1_3419

Subsystem: Glycine, serine, alanine, and threonine metabolism